AAA028P02_SEED_model (celawson87/reverseEcology): Amino sugar and nucleotide sugar metabolism
Organism: an organism or community that the file does not name
4 reactions and 4 genes.
The model file names no subsystems; reactions are grouped by the subsystem or pathway that their identifiers have in BiGG, VMH, KEGG or MetaCyc, so a group may be only a fragment of its pathway.

1. Acetyl-CoA:D-glucosamine-1-phosphate N-acetyltransferase (rxn03638_c0), EC 2.3.1.4
   D-Glucosamine1-phosphate + Acetyl-CoA => H+ + N-Acetyl-D-glucosamine1-phosphate + CoA  (cytosol_0)
   Genes: kb|g.261692.CDS.303 and kb|g.261692.CDS.303

2. UTP:N-acetyl-alpha-D-glucosamine-1-phosphate uridylyltransferase (rxn00293_c0), EC 2.7.7.23
   N-Acetyl-D-glucosamine1-phosphate + UTP <=> PPi + UDP-N-acetylglucosamine  (cytosol_0)
   Genes: kb|g.261692.CDS.303 and kb|g.261692.CDS.303

3. UDP-N-acetyl-D-glucosamine 4-epimerase (rxn00295_c0), EC 5.1.3.7
   UDP-N-acetylglucosamine <=> UDP-N-acetyl-D-galactosamine  (cytosol_0)
   Genes: kb|g.261692.CDS.765 or kb|g.261692.CDS.586

4. CDPglucose 4,6-hydro-lyase (rxn01750_c0), EC 4.2.1.45
   CDP-glucose => H2O + CDP-4-dehydro-6-deoxy-D-glucose  (cytosol_0)
   Genes: kb|g.261692.CDS.112